One subsystem of bin_055 (David-Lee86/min-com-choc), a genome-scale metabolic model of an organism or community that the file does not name: 3 reactions and 2 genes.

- (3E,5Z)-tetradeca-3,5-dienoyl-CoA <=> (2E,4E)-tetradeca-2,4-dienoyl-CoA in the cytosol. RXN-14714, no gene assigned.
- (2E,4E)-tetradeca-2,4-dienoyl-CoA + NADPH + H+ => (3E)-tetradec-3-enoyl-CoA + NADP+ in the cytosol. 2-trans,4-trans-tetradecadienoyl-CoA reductase, no gene assigned.
- (3E)-tetradec-3-enoyl-CoA <=> (2E)-tetradec-2-enoyl-CoA in the cytosol. RXN-14716, encoded by (bin_055_contig36_31526_31708_+) or (bin_055_contig36_30867_31529_+).

Genes: bin_055_contig36_31526_31708_+, bin_055_contig36_30867_31529_+

Subsystem: oleate beta-oxidation (reductase-dependent, yeast)